Vitamin B6 metabolism in Methanoregula formicica (strain DSM 22288 / NBRC 105244 / SMSP)
Subsystem of Path2Models BMID000000142471, a genome-scale metabolic model of Methanoregula formicica (strain DSM 22288 / NBRC 105244 / SMSP). It holds 2 reactions and 3 genes.
The model assigns no subsystems; reactions are grouped by the KEGG pathway of their KEGG reaction, so a group may be only a fragment of its pathway. Arrows are two-way because the pipeline did not curate directions.

- H(+) + pyridoxal 5'-phosphate + 3 H2O + L-glutamate + phosphate ⇌ D-ribulose 5-phosphate(2-) + L-glutamine zwitterion + D-glyceraldehyde 3-phosphate in the intracellular. Pyridoxal 5-phosphate synthase (EC 4.3.3.6), encoded by pdxT or pdxS.
- H2O + 4-(phosphonooxy)-L-threonine ⇌ 4-hydroxy-L-threonine + phosphate in the intracellular. O-Phospho-4-hydroxy-L-threonine phospho-lyase (adding water) (EC 4.2.3.1), encoded by thrC.

Genes: pdxT, pdxS, thrC